KBase model GCF_001542565.1: Starch and sucrose metabolism
Organism: [Arthrobacter] sp. ATCC 21022
10 reactions and 16 genes.
The model file names no subsystems; reactions are grouped by the subsystem or pathway that their identifiers have in BiGG, VMH, KEGG or MetaCyc, so a group may be only a fragment of its pathway.

1. maltose glucohydrolase (rxn00022_c0), EC 3.2.1.20
   H2O + Maltose -> 2 D-Glucose  (cytosol)
   Genes: AUT26_RS14790
   KEGG R06084

2. alpha,alpha-Trehalose:orthophosphate beta-D-glucosyltransferase (rxn01966_c0), EC 2.4.1.64
   Phosphate + TRHL <-> D-Glucose + beta-D-Glucose 1-phosphate  (cytosol)
   Genes: AUT26_RS01315
   KEGG R06053

3. Maltose:phosphate 1-beta-D-glucosyltransferase (rxn01132_c0), EC 2.4.1.8
   Phosphate + Maltose <-> D-Glucose + beta-D-Glucose 1-phosphate  (cytosol)
   Genes: AUT26_RS01315
   KEGG R06040

4. beta-D-Glucose 1-phosphate 1,6-phosphomutase (rxn01967_c0), EC 5.4.2.6
   beta-D-Glucose 1-phosphate <-> beta-D-Glucose 6-phosphate  (cytosol)
   Genes: AUT26_RS01310
   KEGG R02728

5. Maltose alpha-D-glucosylmutase (rxn01134_c0), EC 5.4.99.16
   Maltose <-> TRHL  (cytosol)
   Genes: AUT26_RS19895 and AUT26_RS03865
   KEGG R06218

6. ATP:alpha-D-glucose-1-phosphate adenylyltransferase (rxn00695_c0), EC 2.7.7.27
   ATP + Glucose-1-phosphate <-> PPi + ADPglucose  (cytosol)
   Genes: AUT26_RS10560
   KEGG R00948

7. cellobiose glucohydrolase (rxn00020_c0), EC 3.2.1.21
   H2O + CELB -> 2 beta-D-Glucose  (cytosol)
   Genes: AUT26_RS14510 and AUT26_RS02875
   KEGG R06092

8. Trehalose-6-phosphate phosphohydrolase (rxn02004_c0), EC 3.1.3.12
   H2O + Trehalose 6-phosphate -> Phosphate + TRHL  (cytosol)
   Genes: AUT26_RS03935 and AUT26_RS09410 and AUT26_RS17725
   KEGG R06228

9. Sucrose 6-phosphate fructohydrolase (rxn02760_c0), EC 3.2.1.26
   H2O + 6-Phosphosucrose <-> D-glucose-6-phosphate + D-Fructose  (cytosol)
   Genes: AUT26_RS02685 and AUT26_RS18665 and AUT26_RS18630 and AUT26_RS06105 and AUT26_RS15255
   KEGG R03921

10. cellobiose glucohydrolase (rxn00222_c0), EC 3.2.1.21, 3.2.1.74
   H2O + CELB -> 2 D-Glucose  (cytosol)
   Genes: AUT26_RS14510 and AUT26_RS02875
   KEGG R06104

Genes: AUT26_RS14790, AUT26_RS19895, AUT26_RS03865, AUT26_RS10560, AUT26_RS01315, AUT26_RS14510, AUT26_RS02875, AUT26_RS03935, AUT26_RS09410, AUT26_RS17725, AUT26_RS01310, AUT26_RS02685, AUT26_RS18665, AUT26_RS18630, AUT26_RS06105, AUT26_RS15255